iECD_1391 (pascalaldo/bigg_models_data): Murein Recycling
Organism: an organism or community that the file does not name
38 reactions and 29 genes.
The model file names no subsystems; reactions are grouped by the subsystem or pathway that their identifiers have in BiGG, VMH, KEGG or MetaCyc, so a group may be only a fragment of its pathway.

reaction | equation | compartment | EC | gene rule | PMID
D-alanine-D-alanine dipeptidase | D-Alanyl-D-alanine + H2O -> 2 D-Alanine | cytosol | 3.4.13.22 | ECD_01446 | -
murein D,D-endopeptidase (murein3px4p) (periplasm) | H2O + two disacharide linked murein units, tripeptide crosslinked tetrapeptide (A2pm->D-ala) (middle of chain) -> two linked disacharide tetrapeptide and tripeptide murein units (uncrosslinked, middle of chain) | periplasm | - | ECD_03047 or ECD_02253 or ECD_02064 | -
murein lytic transglycosylase (murein4p3p) (periplasm) | two linked disacharide tetrapeptide and tripeptide murein units (uncrosslinked, middle of chain) -> N-Acetyl-D-glucosamine(anhydrous)N-Acetylmuramyl-tripeptide + N-Acetyl-D-glucosamine(anhydrous)N-Acetylmuramyl-tetrapeptide | periplasm | - | ECD_01168 or mltF or ECD_02793 or ECD_04268 or ECD_02664 or ECD_02551 | -
N-Acetyl-D-glucosamine(anhydrous)N-Acetylmuramyl-tripeptide amidase (periplasm) | N-Acetyl-D-glucosamine(anhydrous)N-Acetylmuramyl-tripeptide + H2O -> L-alanine-D-glutamate-meso-2,6-diaminoheptanedioate + N-Acetyl-D-glucosamine(anhydrous)N-Acetylmuramic acid | periplasm | - | ECD_02335 or ECD_02665 or ECD_04036 | -
tripeptide (LalaDgluMdap) transport via ABC system (periplasm) | L-alanine-D-glutamate-meso-2,6-diaminoheptanedioate [periplasm] + ATP [cytosol] + H2O [cytosol] -> L-alanine-D-glutamate-meso-2,6-diaminoheptanedioate [cytosol] + ADP [cytosol] + H+ [cytosol] + Phosphate [cytosol] | several | - | ECD_01307 and ECD_01218 and ECD_01219 and ECD_01220 and ECD_01221 | -
L-alanyl-gamma-D-glutamyl-meso-diaminopimelate hydrolase | L-alanine-D-glutamate-meso-2,6-diaminoheptanedioate + H2O -> meso-2,6-Diaminoheptanedioate + L-alanine-D-glutamate | cytosol | - | ECD_01303 | -
L-alanyl-gamma-glutamate epimerase | L-alanine-D-glutamate <-> L-alanine-L-glutamate | cytosol | 5.1.1.20 | ECD_01302 | -
L-alanyl-gamma-L-glutamate peptidase | L-alanine-L-glutamate + H2O -> L-Alanine + L-Glutamate | cytosol | 3.4.13.18 | ECD_00232 | -
UDP-N-acetylmuramate:L-alanyl-gamma-D-glutamyl-meso-diaminopimelate ligase | L-alanine-D-glutamate-meso-2,6-diaminoheptanedioate + ATP + UDP-N-acetylmuramate -> ADP + H+ + Phosphate + UDP-N-acetylmuramoyl-L-alanyl-D-gamma-glutamyl-meso-2,6-diaminopimelate | cytosol | - | ECD_04101 | -
GlcNAc-anhMurNAc transport in via proton symport (periplasm) | N-Acetyl-D-glucosamine(anhydrous)N-Acetylmuramic acid [periplasm] + H+ [periplasm] -> N-Acetyl-D-glucosamine(anhydrous)N-Acetylmuramic acid [cytosol] + H+ [cytosol] | several | - | ECD_00384 | -
N-Acetyl-D-glucosamine(anhydrous)N-Acetylmuramyl beta -1,4-N-acetylglucosaminidase | N-Acetyl-D-glucosamine(anhydrous)N-Acetylmuramic acid + H2O -> N-Acetyl-D-glucosamine + 1,6-anhydrous-N-Acetylmuramate | cytosol | - | ECD_01103 | -
N-acetylglucosamine kinase | N-Acetyl-D-glucosamine + ATP -> N-Acetyl-D-glucosamine 6-phosphate + ADP + H+ | cytosol | 2.7.1.59 | ymfA | -
1,6-anhydrous-N-Acetylmuramate kinase | 1,6-anhydrous-N-Acetylmuramate + ATP + H2O -> N-acetylmuramate 6-phosphate + ADP + H+ | cytosol | - | ECD_01610 | -
GlcNAc-anhMurNAc tripeptide transport in via proton symport (periplasm) | N-Acetyl-D-glucosamine(anhydrous)N-Acetylmuramyl-tripeptide [periplasm] + H+ [periplasm] -> N-Acetyl-D-glucosamine(anhydrous)N-Acetylmuramyl-tripeptide [cytosol] + H+ [cytosol] | several | - | ECD_00384 | -
N-Acetyl-D-glucosamine(anhydrous)N-Acetylmuramyl-tripeptide amidase | N-Acetyl-D-glucosamine(anhydrous)N-Acetylmuramyl-tripeptide + H2O -> L-alanine-D-glutamate-meso-2,6-diaminoheptanedioate + N-Acetyl-D-glucosamine(anhydrous)N-Acetylmuramic acid | cytosol | - | ECD_00109 | -
N-Acetyl-D-glucosamine(anhydrous)N-Acetylmuramyl-tripeptide beta -1,4-N-acetylglucosaminidase | N-Acetyl-D-glucosamine(anhydrous)N-Acetylmuramyl-tripeptide + H2O -> N-Acetyl-D-glucosamine + 1,6-anhydrous-N-Acetylmuramyl-tripeptide | cytosol | - | ECD_01103 | -
anhydrous-N-Acetylmuramyl-tripeptide amidase | 1,6-anhydrous-N-Acetylmuramyl-tripeptide + H2O -> L-alanine-D-glutamate-meso-2,6-diaminoheptanedioate + 1,6-anhydrous-N-Acetylmuramate | cytosol | - | ECD_00109 | -
N-Acetyl-D-glucosamine(anhydrous)N-Acetylmuramyl-tetrapeptide amidase (periplasm) | N-Acetyl-D-glucosamine(anhydrous)N-Acetylmuramyl-tetrapeptide + H2O -> L-alanine-D-glutamate-meso-2,6-diaminoheptanedioate-D-alanine + N-Acetyl-D-glucosamine(anhydrous)N-Acetylmuramic acid | periplasm | - | ECD_02335 or ECD_02665 or ECD_04036 | -
tetrapeptide L,D-carboxypeptidase (periplasm) | L-alanine-D-glutamate-meso-2,6-diaminoheptanedioate-D-alanine + H2O -> L-alanine-D-glutamate-meso-2,6-diaminoheptanedioate + D-Alanine | periplasm | - | - | -
tetrapeptide (LalaDgluMdapDala) transport via ABC system (periplasm) | L-alanine-D-glutamate-meso-2,6-diaminoheptanedioate-D-alanine [periplasm] + ATP [cytosol] + H2O [cytosol] -> L-alanine-D-glutamate-meso-2,6-diaminoheptanedioate-D-alanine [cytosol] + ADP [cytosol] + H+ [cytosol] + Phosphate [cytosol] | several | - | ECD_01217 and ECD_01218 and ECD_01219 and ECD_01220 and ECD_01221 | -
tetrapeptide L,D-carboxypeptidase | L-alanine-D-glutamate-meso-2,6-diaminoheptanedioate-D-alanine + H2O -> L-alanine-D-glutamate-meso-2,6-diaminoheptanedioate + D-Alanine | cytosol | - | ECD_01167 | -
UDP-N-acetylmuramate:L-alanyl-gamma-D-glutamyl-meso-diaminopimelate-D-alanine ligase | L-alanine-D-glutamate-meso-2,6-diaminoheptanedioate-D-alanine + ATP + UDP-N-acetylmuramate -> ADP + H+ + Phosphate + UDP-N-acetylmuramoyl-L-alanyl-D-gamma-glutamyl-meso-2,6-diaminopimelate-D-alanine | cytosol | - | ECD_04101 | -
UDP-N-acetylmuramoyl-L-alanyl-D-gamma-glutamyl-meso-2,6-diaminopimelate-D-alanine L,D-carboxypeptidase | H2O + UDP-N-acetylmuramoyl-L-alanyl-D-gamma-glutamyl-meso-2,6-diaminopimelate-D-alanine -> D-Alanine + UDP-N-acetylmuramoyl-L-alanyl-D-gamma-glutamyl-meso-2,6-diaminopimelate | cytosol | - | ECD_01167 | -
N-Acetyl-D-glucosamine(anhydrous)N-Acetylmuramyl-tetrapeptide L,D-carboxypeptidase (periplasmic) | N-Acetyl-D-glucosamine(anhydrous)N-Acetylmuramyl-tetrapeptide + H2O -> D-Alanine + N-Acetyl-D-glucosamine(anhydrous)N-Acetylmuramyl-tripeptide | periplasm | - | - | -
GlcNAc-anhMurNAc tetrapeptide transport in via proton symport (periplasm) | N-Acetyl-D-glucosamine(anhydrous)N-Acetylmuramyl-tetrapeptide [periplasm] + H+ [periplasm] -> N-Acetyl-D-glucosamine(anhydrous)N-Acetylmuramyl-tetrapeptide [cytosol] + H+ [cytosol] | several | - | ECD_00384 | -
N-Acetyl-D-glucosamine(anhydrous)N-Acetylmuramyl-tetrapeptide amidase | N-Acetyl-D-glucosamine(anhydrous)N-Acetylmuramyl-tetrapeptide + H2O -> L-alanine-D-glutamate-meso-2,6-diaminoheptanedioate-D-alanine + N-Acetyl-D-glucosamine(anhydrous)N-Acetylmuramic acid | cytosol | - | ECD_00109 | -
N-Acetyl-D-glucosamine(anhydrous)N-Acetylmuramyl-tetrapeptide L,D-carboxypeptidase | N-Acetyl-D-glucosamine(anhydrous)N-Acetylmuramyl-tetrapeptide + H2O -> D-Alanine + N-Acetyl-D-glucosamine(anhydrous)N-Acetylmuramyl-tripeptide | cytosol | - | ECD_01167 | -
N-Acetyl-D-glucosamine(anhydrous)N-Acetylmuramyl-tetrapeptide beta -1,4-N-acetylglucosaminidase | N-Acetyl-D-glucosamine(anhydrous)N-Acetylmuramyl-tetrapeptide + H2O -> N-Acetyl-D-glucosamine + 1,6-anhydrous-N-Acetylmuramyl-tetrapeptide | cytosol | - | ECD_01103 | -
anhydrous-N-Acetylmuramyl-tetrapeptide amidase | 1,6-anhydrous-N-Acetylmuramyl-tetrapeptide + H2O -> L-alanine-D-glutamate-meso-2,6-diaminoheptanedioate-D-alanine + 1,6-anhydrous-N-Acetylmuramate | cytosol | - | ECD_00109 | -
anhydrous-N-Acetylmuramyl-tetrapeptide L,D-carboxypeptidase | 1,6-anhydrous-N-Acetylmuramyl-tetrapeptide + H2O -> D-Alanine + 1,6-anhydrous-N-Acetylmuramyl-tripeptide | cytosol | - | ECD_01167 | -
murein D,D-endopeptidase (murein5px4p) (periplasm) | H2O + two disacharide linked murein units, pentapeptide crosslinked tetrapeptide (A2pm->D-ala) (middle of chain) -> two linked disacharide pentapeptide and tetrapeptide murein units (uncrosslinked, middle of chain) | periplasm | - | ECD_03047 or ECD_02253 or ECD_02064 | -
murein D,D-endopeptidase (murein4px4px4p) (periplasm) | H2O + three disacharide linked murein units (tetrapeptide crosslinked tetrapeptide (A2pm->D-ala) & tetrapeptide corsslinked tetrapeptide (A2pm->D-ala)) (middle of chain) -> three disacharide linked murein units (tetrapeptide crosslinked tetrapeptide (A2pm->D-ala), one uncrosslinked tetrapaptide) (middle of chain) | periplasm | - | ECD_03047 or ECD_02253 or ECD_02064 | -
murein lytic transglycosylase (murein4px4p4p) (periplasm) | three disacharide linked murein units (tetrapeptide crosslinked tetrapeptide (A2pm->D-ala), one uncrosslinked tetrapaptide) (middle of chain) -> N-Acetyl-D-glucosamine(anhydrous)N-Acetylmuramyl-tetrapeptide + two disacharide linked murein units, tetrapeptide corsslinked tetrapeptide (A2pm->D-ala) (middle of chain) | periplasm | - | ECD_02551 or ECD_01168 or ECD_02793 or mltF or ECD_04268 or ECD_02664 | -
murein D,D-endopeptidase (murein4px4p) (periplasm) | H2O + two disacharide linked murein units, tetrapeptide corsslinked tetrapeptide (A2pm->D-ala) (middle of chain) -> two linked disacharide tetrapeptide murein units (uncrosslinked, middle of chain) | periplasm | - | ECD_03047 or ECD_02253 or ECD_02064 | -
murein lytic transglycosylase (murein4p4p) (periplasm) | two linked disacharide tetrapeptide murein units (uncrosslinked, middle of chain) -> 2 N-Acetyl-D-glucosamine(anhydrous)N-Acetylmuramyl-tetrapeptide | periplasm | - | mltF or ECD_02793 or ECD_04268 or ECD_02664 or ECD_02551 or ECD_01168 | -
murein L,D-endopeptidase (murein3px3p) (periplasm) | H2O + two disacharide linked murein units, tripeptide crosslinked tripeptide (A2pm->A2pm) (middle of chain) -> two linked disacharide tripeptide murein units (uncrosslinked, middle of chain) | periplasm | - | - | -
murein lytic transglycosylase (murein3p3p) (periplasm) | two linked disacharide tripeptide murein units (uncrosslinked, middle of chain) -> 2 N-Acetyl-D-glucosamine(anhydrous)N-Acetylmuramyl-tripeptide | periplasm | - | ECD_01168 or ECD_02793 or mltF or ECD_04268 or ECD_02664 or ECD_02551 | -
murein L,D-endopeptidase (murein5px3p) (periplasm) | H2O + two disacharide linked murein units, pentapeptide corsslinked tripeptide (A2pm->A2pm) (middle of chain) -> two linked disacharide pentapeptide and tripeptide murein units (uncrosslinked, middle of chain) | periplasm | - | - | -

Genes: ECD_01307, ECD_01218, ECD_01219, ECD_01220, ECD_01221, ECD_01167, ECD_01217, ymfA, ECD_00109, ECD_02335, ECD_02665, ECD_04036, ECD_01103, ECD_00384, ECD_01446, ECD_01302, ECD_01610, ECD_01303, ECD_00232, ECD_03047, ECD_02253, ECD_02064, mltF, ECD_02793, ECD_04268, ECD_02664, ECD_02551, ECD_01168, ECD_04101